AGORA2 Parabacteroides johnsonii DSM 18315: Phenylalanine metabolism
Organism: Parabacteroides johnsonii DSM 18315
11 reactions and 15 genes.
Reactions are grouped by the subsystem they have in other AGORA2 strains.

- D-Erythrose 4-phosphate + Water + Phosphoenolpyruvate → 2-Dehydro-3-deoxy-D-arabino-heptonate 7-phosphate + hydrogenphosphate in the cytoplasm. 3-deoxy-D-arabino-heptulosonate 7-phosphate synthetase (EC 4.1.2.15), encoded by 537006.5.peg.969.
- 2-Dehydro-3-deoxy-D-arabino-heptonate 7-phosphate → 3-Dehydroquinate + hydrogenphosphate in the cytoplasm. 3-dehydroquinate synthase (EC 4.2.3.4), encoded by 537006.5.peg.804.
- 3-Dehydroquinate → 3-Dehydroshikimate + Water in the cytoplasm. 3-dehydroquinate dehydratase, irreversible (EC 4.2.1.10), encoded by 537006.5.peg.139.
- 3-Dehydroshikimate + proton + Nicotinamide adenine dinucleotide phosphate - reduced ⇌ Nicotinamide adenine dinucleotide phosphate + Shikimate in the cytoplasm. shikimate dehydrogenase (EC 1.1.1.25), encoded by 537006.5.peg.1621.
- ATP + Shikimate → ADP + proton + Shikimate 5-phosphate in the cytoplasm. shikimate kinase (EC 2.7.1.71), encoded by 537006.5.642_1.peg.
- Phosphoenolpyruvate + Shikimate 5-phosphate ⇌ 5-O-(1-Carboxyvinyl)-3-phosphoshikimate + hydrogenphosphate in the cytoplasm. 3-phosphoshikimate 1-carboxyvinyltransferase (EC 2.5.1.19), encoded by 537006.5.323.peg.
- 5-O-(1-Carboxyvinyl)-3-phosphoshikimate → chorismate + hydrogenphosphate in the cytoplasm. chorismate synthase (EC 4.2.3.5), encoded by 537006.5.2182_9.peg.
- chorismate → Prephenate in the cytoplasm. chorismate mutase (EC 5.4.99.5), encoded by 537006.5.969.peg.
- L-Arogenate + Oxaloacetate ⇌ L-aspartate + Prephenate in the cytoplasm. L-arogenate:2-oxoglutarate aminotransferase (EC 2.6.1.57), encoded by 537006.5.1277_20.peg or 537006.5.1769_21.peg or 537006.5.2640_21.peg or 537006.5.3601_21.peg or 537006.5.706_21.peg or 537006.5.970_16_21.peg or 537006.5.970_16_21.peg.
- proton + Prephenate → Carbon dioxide + Water + keto-phenylpyruvate in the cytoplasm. prephenate dehydratase (EC 4.2.1.51), encoded by 537006.5.971_13.peg.
- 2-Oxoglutarate + L-phenylalanine ⇌ L-glutamate + keto-phenylpyruvate in the cytoplasm. Phenylalanine Transaminase (EC 2.6.1.1, 2.6.1.42, 2.6.1.5, 2.6.1.57, 2.6.1.58, 2.6.1.9), encoded by 537006.5.1277_20.peg or 537006.5.1769_21.peg or 537006.5.2640_21.peg or 537006.5.3601_21.peg or 537006.5.706_21.peg or 537006.5.970_16_21.peg or 537006.5.970_16_21.peg.